Carbon fixation pathways in prokaryotes in Bifidobacterium animalis subsp. lactis (strain BB-12)
Subsystem of Path2Models BMID000000141495, a genome-scale metabolic model of Bifidobacterium animalis subsp. lactis (strain BB-12). It holds 18 reactions and 20 genes.
The model assigns no subsystems; reactions are grouped by the KEGG pathway of their KEGG reaction, so a group may be only a fragment of its pathway. Arrows are two-way because the pipeline did not curate directions.

reaction | equation | compartment | EC | gene rule | PMID
Succinate:CoA ligase (ADP-forming) | ADP + phosphate + succinyl-CoA(5-) ⇌ CoA + succinate(2-) + ATP | intracellular | 6.2.1.4, 6.2.1.5 | BIF_01073 or BIF_01074 | -
Succinate:(acceptor) oxidoreductase | H(+) + succinate(2-) + FAD ⇌ H(+) + FADH2 + fumarate(2-) | intracellular | 1.3.5.1, 1.3.99.1 | BIF_01063 or BIF_01064 | -
succinyl-CoA:malate CoA-transferase | succinyl-CoA(5-) + (S)-malate ⇌ (S)-malyl-CoA + succinate(2-) | intracellular | 2.8.3.- | BIF_01073 or BIF_01074 | -
isocitrate hydro-lyase (cis-aconitate-forming) | H2O + cis-aconitate(3-) ⇌ isocitrate(3-) | intracellular | 4.2.1.3 | BIF_00057 | -
Isocitrate:NADP+ oxidoreductase (decarboxylating) | CO(2) + 2-oxoglutarate + NADPH ⇌ NADP(+) + isocitrate(3-) | intracellular | 1.1.1.42 | BIF_00445 | -
5,10-methylenetetrahydrofolate:NADP+ oxidoreductase | (6R)-5,10-methylenetetrahydrofolate + NADP(+) ⇌ (6R)-5,10-methenyltetrahydrofolate + NADPH | intracellular | 1.5.1.5 | BIF_01088 | -
5,10-Methenyltetrahydrofolate 5-hydrolase (decyclizing) | H2O + (6R)-5,10-methenyltetrahydrofolate ⇌ H(+) + 10-formyltetrahydrofolate(2-) | intracellular | 3.5.4.9, 6.3.4.3 | BIF_01088 | -
Formate:tetrahydrofolate ligase (ADP-forming) | ATP + formate + (6S)-5,6,7,8-tetrahydrofolate ⇌ 10-formyltetrahydrofolate(2-) + ADP + phosphate | intracellular | 3.5.4.9, 6.3.4.3 | BIF_01353 or BIF_00367 or BIF_00506 | -
citrate hydro-lyase (cis-aconitate-forming) | H2O + cis-aconitate(3-) ⇌ citrate | intracellular | 4.2.1.3, 4.2.1.4 | BIF_00057 | -
acetyl-CoA:oxaloacetate C-acetyltransferase [(pro-S)-carboxymethyl-forming, ADP-phosphorylating] | CoA + citrate + ATP ⇌ acetyl-CoA(4-) + oxaloacetate + ADP + phosphate | intracellular | 2.3.3.8, 4.1.3.6 | BIF_01003 | -
acetyl-CoA:phosphate acetyltransferase | CoA + acetyl phosphate(2-) ⇌ acetyl-CoA(4-) + phosphate | intracellular | 2.3.1.8 | BIF_00008 | -
Acetyl-CoA:carbon-dioxide ligase (ADP-forming) | H(+) + malonyl-CoA(5-) + ADP + phosphate ⇌ acetyl-CoA(4-) + ATP + bicarbonate | intracellular | 6.4.1.2 | BIF_01199 or BIF_01420 | -
pyruvate:ferredoxin 2-oxidoreductase (CoA-acetylating) | H(+) + CO(2) + reduced ferredoxin + acetyl-CoA(4-) ⇌ CoA + oxidized ferredoxin + pyruvate | intracellular | 1.2.7.-, 1.2.7.1 | BIF_00155 or BIF_01803 | -
2-oxoglutarate:ferredoxin oxidoreductase (decarboxylating) | 2 H(+) + CO(2) + 2 reduced ferredoxin + succinyl-CoA(5-) ⇌ CoA + 2 oxidized ferredoxin + 2-oxoglutarate | intracellular | 1.2.7.3 | BIF_01803 | -
ATP:pyruvate,water phosphotransferase | H2O + pyruvate + ATP ⇌ 2 H(+) + AMP + phosphoenolpyruvate + phosphate | intracellular | 2.7.9.2 | BIF_00125 | -
phosphate:oxaloacetate carboxy-lyase (adding phosphate;phosphoenolpyruvate-forming) | H(+) + oxaloacetate + phosphate ⇌ CO(2) + H2O + phosphoenolpyruvate | intracellular | 4.1.1.31 | BIF_01297 | -
ATP:acetate phosphotransferase | acetyl phosphate(2-) + ADP ⇌ acetate + ATP | intracellular | 2.7.2.1, 2.7.2.15 | BIF_00693 | -
5-methyltetrahydrofolate:NAD+ oxidoreductase | H(+) + NADH(2-) + (6R)-5,10-methylenetetrahydrofolate ⇌ 5-methyltetrahydrofolate(2-) + NAD(+) | intracellular | 1.5.1.20 | BIF_00317 | -